formaldehyde assimilation I (serine pathway) in Fusobacterium periodonticum
Subsystem of Generated by homology with MetaCyc database (JunGeng/Microbiota-D3), a genome-scale metabolic model of Fusobacterium periodonticum. It holds 3 reactions and 3 genes.

1. hydroxypyruvate reductase;hydroxypyruvate oxidoreductase;hydroxypyruvate reductase Me, EC 1.1.1.81
   (R)-glycerate + NAD(P)+ ⇌ NADH-P-OR-NOP + hydroxypyruvate + H+  (system)
   Genes: WP_005968287.1

2. 2,3-bisphosphoglycerate-dependent phosphoglycerate mutase, EC 5.4.2.11
   2-phospho-D-glycerate ⇌ 3-phospho-D-glycerate  (system)
   Genes: WP_005967824.1

3. enolase;phosphoglycerate enolase;phosphopyruvate hydratase, EC 4.2.1.11
   2-phospho-D-glycerate ⇌ phosphoenolpyruvate + H2O  (system)
   Genes: WP_005966332.1

Genes: WP_005968287.1, WP_005967824.1, WP_005966332.1